Glutamate metabolism in Vibrio mediterranei NBRC 15635
Subsystem of EMBL GEMs Vibrio mediterranei NBRC 15635, a genome-scale metabolic model of Vibrio mediterranei NBRC 15635. It holds 6 reactions and 14 genes.
The model file names no subsystems; reactions are grouped by the subsystem or pathway that their identifiers have in BiGG, VMH, KEGG or MetaCyc, so a group may be only a fragment of its pathway.

reaction | equation | compartment | EC | gene rule | PMID
GLUNpp: Glutaminase | L-Glutamine + H2O => L-Glutamate + Ammonium | periplasm | 6.3.5.5 | WP_031493949.1 | -
GLNS: Glutamine synthetase | ATP + L-Glutamate + Ammonium => ADP + L-Glutamine + H+ + Phosphate | cytosol | 6.3.1.2 | HOP38_RS24210 [WP_006070389_1] or glnA [WP_006074981_1] or HOP38_RS22310 [WP_031496044_1] | -
GLUN: Glutaminase | L-Glutamine + H2O => L-Glutamate + Ammonium | cytosol | 6.3.5.5 | WP_062457716.1 or glsB [WP_062459974_1] | -
GLUDC: Glutamate Decarboxylase | L-Glutamate + H+ => 4-Aminobutanoate + CO2 | cytosol | 4.1.1.15 | WP_062463290.1 | -
GLUDxi: Glutamate dehydrogenase  NAD | L-Glutamate + H2O + NAD+ => 2-Oxoglutarate + H+ + NADH + Ammonium | cytosol | 1.4.1.4 | WP_062459798.1 | -
GLUSy: Glutamate synthase (NADPH) | 2-Oxoglutarate + L-Glutamine + H+ + NADPH => 2 L-Glutamate + NADP+ | cytosol | 1.4.1.13 | (HOP38_RS13670 [WP_038223963_1] and WP_062459846.1) or (WP_062459848.1 and WP_062459850.1) or (WP_062462057.1 and WP_062463312.1) | -